A KEGG organism pathway
Organism: Listeria ivanovii WSLC3009 (Prokaryotes > Bacteria > Bacilli > Listeria)
Derived from the reference map by orthology, which does not show that the pathway is active here.
Only part of this genome's gene assignments is listed here.

[Reaction sequence 1]
(1) L-Aspartate => Iminoaspartate. L-Aspartate + Oxygen <=> Iminoaspartate + Hydrogen peroxide (R00481, EC 1.4.3.16). Catalysed by L-aspartate oxidase: AX25_10700.
(2) Iminoaspartate => Quinolinate. Quinolinate + 2 H2O + Orthophosphate <=> Iminoaspartate + Glycerone phosphate (R04292, EC 2.5.1.72). Catalysed by quinolinate synthase: AX25_10710.
(3) Quinolinate => Nicotinate D-ribonucleotide. Nicotinate D-ribonucleotide + Diphosphate + CO2 <=> Quinolinate + 5-Phospho-alpha-D-ribose 1-diphosphate (R03348, EC 2.4.2.19). Catalysed by nicotinate-nucleotide pyrophosphorylase (carboxylating): AX25_10705.
(4) Nicotinate D-ribonucleotide <=> Deamino-NAD+. ATP + Nicotinate D-ribonucleotide <=> Diphosphate + Deamino-NAD+ (R03005, EC 2.7.7.18). Catalysed by nicotinate-nucleotide adenylyltransferase: AX25_07725.
(5) Deamino-NAD+ => NAD+. ATP + Deamino-NAD+ + Ammonia <=> AMP + Diphosphate + NAD+ (R00189, EC 6.3.1.5). Catalysed by NAD+ synthase: nadE (AX25_05585).

[Further reactions]
Succinate semialdehyde => Succinate. Succinate semialdehyde + NAD+ + H2O <=> Succinate + NADH + H+ (R00713, EC 1.2.1.16). Catalysed by succinate-semialdehyde dehydrogenase / glutarate-semialdehyde dehydrogenase: gabD (AX25_04670).
Succinate semialdehyde => Succinate. Succinate semialdehyde + NADP+ + H2O <=> Succinate + NADPH + H+ (R00714, EC 1.2.1.16, 1.2.1.79). Catalysed by succinate-semialdehyde dehydrogenase / glutarate-semialdehyde dehydrogenase: gabD.
Nicotinate D-ribonucleotide <=> Nicotinate. Nicotinate D-ribonucleotide + Diphosphate + ADP + Orthophosphate <=> Nicotinate + 5-Phospho-alpha-D-ribose 1-diphosphate + ATP + H2O + H+ (R01724, EC 6.3.4.21). Catalysed by nicotinate phosphoribosyltransferase: AX25_05580.
Nicotinate D-ribonucleoside <=> Nicotinate. Nicotinate D-ribonucleoside + Orthophosphate <=> Nicotinate + alpha-D-Ribose 1-phosphate + H+ (R02295, EC 2.4.2.1). Catalysed by purine-nucleoside phosphorylase: AX25_00010, AX25_10345; purine-nucleoside phosphorylase: deoD (AX25_09835).
Nicotinamide => Nicotinate. Nicotinamide + H2O <=> Nicotinate + Ammonia (R01268, EC 3.5.1.19). Catalysed by nicotinamidase/pyrazinamidase: AX25_13285.
Nicotinamide D-ribonucleotide <=> NAD+. ATP + Nicotinamide D-ribonucleotide <=> Diphosphate + NAD+ (R00137, EC 2.7.7.18). Catalysed by nicotinate-nucleotide adenylyltransferase: AX25_07725.
NAD+ => NADP+. ATP + NAD+ <=> ADP + NADP+ (R00104, EC 2.7.1.23). Catalysed by NAD+ kinase: ppnK (AX25_04975), ppnK (AX25_08225).
NAD+ => Nicotinamide. NAD+ + Histone N6-acetyl-L-lysine + H2O <=> Nicotinamide + Histone-L-lysine + O-Acetyl-ADP-ribose + H+ (R10633, EC 2.3.1.286). Catalysed by NAD-dependent protein deacetylase/lipoamidase: AX25_14390.
NAD+ => Nicotinamide. NAD+ + Protein N6-acetyl-L-lysine + H2O <=> Nicotinamide + Protein lysine + O-Acetyl-ADP-ribose + H+ (R10634, EC 2.3.1.286). Catalysed by NAD-dependent protein deacetylase/lipoamidase: AX25_14390.
Nicotinamide-beta-riboside <=> Nicotinamide. Nicotinamide-beta-riboside + Orthophosphate <=> Nicotinamide + alpha-D-Ribose 1-phosphate (R02294, EC 2.4.2.1). Catalysed by purine-nucleoside phosphorylase: AX25_00010, AX25_10345; purine-nucleoside phosphorylase: deoD.

This pathway is Nicotinate and nicotinamide metabolism - Listeria ivanovii WSLC3009.
KEGG pathway liw00760
Class: Metabolism > Metabolism of cofactors and vitamins

[Modules complete in this genome]
NAD biosynthesis, aspartate => quinolinate => NAD (M00115)
